Path2Models BMID000000140650: Polyketide sugar unit biosynthesis
Organism: Chloroflexus aurantiacus (strain ATCC 29364 / DSM 637 / Y-400-fl)
4 reactions and 13 genes.
The model assigns no subsystems; reactions are grouped by the KEGG pathway of their KEGG reaction, so a group may be only a fragment of its pathway. Arrows are two-way because the pipeline did not curate directions.

1. dTDP-6-deoxy-L-talose:NADP+ 4-oxidoreductase (MNXR19172_i), EC 1.1.1.133, 1.1.1.134
   H(+) + dTDP-4-dehydro-6-deoxy-L-mannose(2-) + NADPH <-> NADP(+) + dTDP-6-deoxy-beta-L-mannose  (intracellular)
   Genes: Chy400_0435 or Chy400_1219 or MetaCyc_GHIY_1236_MONOMER or MetaCyc_GHIY_439_MONOMER

2. dTDP-4-dehydro-6-deoxy-D-glucose 3,5-epimerase (MNXR20325_i), EC 5.1.3.13
   dTDP-4-dehydro-6-deoxy-L-mannose(2-) <-> dTDP-4-dehydro-6-deoxy-alpha-D-glucose  (intracellular)
   Genes: Chy400_1330 or MetaCyc_GHIY_1349_MONOMER

3. dTDPglucose 4,6-hydro-lyase (MNXR5009_i), EC 4.2.1.46
   H2O + dTDP-4-dehydro-6-deoxy-alpha-D-glucose <-> dTDP-alpha-D-glucose  (intracellular)
   Genes: Chy400_1333 or Chy400_2490 or MetaCyc_GHIY_2528_MONOMER

4. dTTP:alpha-D-glucose-1-phosphate thymidylyltransferase (MNXR31449_i), EC 2.7.7.24, 2.7.7.33
   H(+) + diphosphate(3-) + dTDP-alpha-D-glucose <-> H(+) + dTTP(3-) + alpha-D-glucose 1-phosphate(2-)  (intracellular)
   Genes: Chy400_1904 or Chy400_2096 or Chy400_2122 or MetaCyc_GHIY_2147_MONOMER

Genes: Chy400_0435, Chy400_1219, MetaCyc_GHIY_1236_MONOMER, MetaCyc_GHIY_439_MONOMER, Chy400_1330, MetaCyc_GHIY_1349_MONOMER, Chy400_1333, Chy400_2490, MetaCyc_GHIY_2528_MONOMER, Chy400_1904, Chy400_2096, Chy400_2122, MetaCyc_GHIY_2147_MONOMER